Pathway: Carbon metabolism - Coniophora puteana
KEGG pathway cput01200
Organism: Coniophora puteana (Eukaryotes > Fungi > Basidiomycetes > Agaricomycetes)
The steps and any description are KEGG's general ones. This genome's genes are matched to them by orthology.
Class: Pathway map

Pentose phosphate pathway (Pentose phosphate cycle) (module M00004, complete in this genome)
1) beta-D-Glucose 6-phosphate => D-Glucono-1,5-lactone 6-phosphate. beta-D-Glucose 6-phosphate + NADP+ <=> D-Glucono-1,5-lactone 6-phosphate + NADPH + H+ (R02736, EC 1.1.1.363, 1.1.1.49). Catalysed by glucose-6-phosphate 1-dehydrogenase: CONPUDRAFT_84810. Alternatively: beta-D-Glucose 6-phosphate + NAD+ <=> D-Glucono-1,5-lactone 6-phosphate + NADH + H+ (R10907, EC 1.1.1.363). Catalysed by glucose-6-phosphate 1-dehydrogenase: CONPUDRAFT_84810.
2) D-Glucono-1,5-lactone 6-phosphate => 6-Phospho-D-gluconate. D-Glucono-1,5-lactone 6-phosphate + H2O <=> 6-Phospho-D-gluconate (R02035, EC 3.1.1.31). Catalysed by 6-phosphogluconolactonase: CONPUDRAFT_148585.
3) 6-Phospho-D-gluconate => D-Ribulose 5-phosphate. 6-Phospho-D-gluconate + NADP+ <=> D-Ribulose 5-phosphate + CO2 + NADPH + H+ (R01528, EC 1.1.1.44). Catalysed by 6-phosphogluconate dehydrogenase: CONPUDRAFT_148579. Alternatively: 6-Phospho-D-gluconate + NAD+ <=> D-Ribulose 5-phosphate + CO2 + NADH + H+ (R10221, EC 1.1.1.343). Catalysed by 6-phosphogluconate dehydrogenase: CONPUDRAFT_148579.
4) D-Ribulose 5-phosphate <=> D-Xylulose 5-phosphate (R01529, EC 5.1.3.1). Catalysed by ribulose-phosphate 3-epimerase: CONPUDRAFT_115545.
5) From the product of step 3: D-Ribulose 5-phosphate <=> D-Ribose 5-phosphate. D-Ribose 5-phosphate <=> D-Ribulose 5-phosphate (R01056, EC 5.3.1.6). Catalysed by ribose 5-phosphate isomerase A: CONPUDRAFT_85167.
6) D-Ribose 5-phosphate + D-Xylulose 5-phosphate <=> Sedoheptulose 7-phosphate + D-Glyceraldehyde 3-phosphate. Sedoheptulose 7-phosphate + D-Glyceraldehyde 3-phosphate <=> D-Ribose 5-phosphate + D-Xylulose 5-phosphate (R01641, EC 2.2.1.1). Catalysed by transketolase: CONPUDRAFT_79926.
7) Sedoheptulose 7-phosphate + D-Glyceraldehyde 3-phosphate <=> D-Erythrose 4-phosphate + D-Fructose 6-phosphate (R08575, EC 2.2.1.2). Catalysed by transaldolase: CONPUDRAFT_129338, CONPUDRAFT_85253.
8) D-Erythrose 4-phosphate + D-Xylulose 5-phosphate <=> D-Fructose 6-phosphate + D-Glyceraldehyde 3-phosphate. D-Fructose 6-phosphate + D-Glyceraldehyde 3-phosphate <=> D-Erythrose 4-phosphate + D-Xylulose 5-phosphate (R01067, EC 2.2.1.1). Catalysed by transketolase: CONPUDRAFT_79926.
9) D-Fructose 6-phosphate <=> alpha-D-Glucose 6-phosphate. alpha-D-Glucose 6-phosphate <=> D-Fructose 6-phosphate (R13199, EC 5.3.1.9). Catalysed by glucose-6-phosphate isomerase: CONPUDRAFT_84514.
10) alpha-D-Glucose 6-phosphate <=> beta-D-Glucose 6-phosphate (R02739, EC 5.3.1.9). Catalysed by glucose-6-phosphate isomerase: CONPUDRAFT_84514.

Glycolysis (Embden-Meyerhof pathway), glucose => pyruvate (module M00001, complete in this genome)
1) alpha-D-Glucose => alpha-D-Glucose 6-phosphate. ATP + alpha-D-Glucose <=> ADP + alpha-D-Glucose 6-phosphate (R01786, EC 2.7.1.1). Catalysed by hexokinase: CONPUDRAFT_123456, CONPUDRAFT_82993, CONPUDRAFT_99077.
2) alpha-D-Glucose 6-phosphate <=> D-Fructose 6-phosphate. Reaction R13199 (CONPUDRAFT_84514), as in step 9 of module M00004.
3) D-Fructose 6-phosphate => D-Fructose 1,6-bisphosphate. ATP + D-Fructose 6-phosphate <=> ADP + D-Fructose 1,6-bisphosphate (R00756, EC 2.7.1.11). Catalysed by 6-phosphofructokinase 1: CONPUDRAFT_49993.
4) D-Fructose 1,6-bisphosphate <=> Glycerone phosphate + D-Glyceraldehyde 3-phosphate (R01068, EC 4.1.2.13). Catalysed by fructose-bisphosphate aldolase, class I: CONPUDRAFT_104100; fructose-bisphosphate aldolase, class II: CONPUDRAFT_81573.
5) Glycerone phosphate <=> D-Glyceraldehyde 3-phosphate. D-Glyceraldehyde 3-phosphate <=> Glycerone phosphate (R01015, EC 5.3.1.1). Catalysed by triosephosphate isomerase (TIM): CONPUDRAFT_65907.
6) D-Glyceraldehyde 3-phosphate <=> 3-Phospho-D-glyceroyl phosphate. D-Glyceraldehyde 3-phosphate + Orthophosphate + NAD+ <=> 3-Phospho-D-glyceroyl phosphate + NADH + H+ (R01061, EC 1.2.1.12). Catalysed by glyceraldehyde 3-phosphate dehydrogenase (phosphorylating): CONPUDRAFT_76391.
7) 3-Phospho-D-glyceroyl phosphate <=> 3-Phospho-D-glycerate. ATP + 3-Phospho-D-glycerate <=> ADP + 3-Phospho-D-glyceroyl phosphate (R01512, EC 2.7.2.3). Catalysed by phosphoglycerate kinase: CONPUDRAFT_79950.
8) 3-Phospho-D-glycerate <=> 2-Phospho-D-glycerate. 2-Phospho-D-glycerate <=> 3-Phospho-D-glycerate (R01518, EC 5.4.2.12). Catalysed by 2,3-bisphosphoglycerate-independent phosphoglycerate mutase: CONPUDRAFT_96901.
9) 2-Phospho-D-glycerate <=> Phosphoenolpyruvate. 2-Phospho-D-glycerate <=> Phosphoenolpyruvate + H2O (R00658, EC 4.2.1.11). Catalysed by enolase 1/2/3: CONPUDRAFT_44099.
10) Phosphoenolpyruvate => Pyruvate. ATP + Pyruvate <=> ADP + Phosphoenolpyruvate (R00200, EC 2.7.1.40). Catalysed by pyruvate kinase: CONPUDRAFT_148866.

Citrate cycle, first carbon oxidation, oxaloacetate => 2-oxoglutarate (module M00010, complete in this genome)
1) Oxaloacetate + Acetyl-CoA <=> Citrate. Citrate + CoA <=> Acetyl-CoA + H2O + Oxaloacetate (R00351, EC 2.3.3.1, 2.3.3.5). Catalysed by citrate synthase: CONPUDRAFT_120102, CONPUDRAFT_79711.
2) Citrate => Isocitrate. Citrate <=> cis-Aconitate + H2O (R01325, EC 4.2.1.3). Catalysed by aconitate hydratase: CONPUDRAFT_63911. Then: Isocitrate <=> cis-Aconitate + H2O (R01900, EC 4.2.1.3). Catalysed by aconitate hydratase: CONPUDRAFT_63911. Alternatively: Citrate <=> Isocitrate (R01324, EC 4.2.1.3). Catalysed by aconitate hydratase: CONPUDRAFT_63911.
3) Isocitrate => 2-Oxoglutarate. Isocitrate + NADP+ <=> Oxalosuccinate + NADPH + H+ (R01899, EC 1.1.1.42). Catalysed by isocitrate dehydrogenase: CONPUDRAFT_83027. Then: Oxalosuccinate <=> 2-Oxoglutarate + CO2 (R00268, EC 1.1.1.42). Catalysed by isocitrate dehydrogenase: CONPUDRAFT_83027. Alternatively: Isocitrate + NADP+ <=> 2-Oxoglutarate + CO2 + NADPH + H+ (R00267, EC 1.1.1.42). Catalysed by isocitrate dehydrogenase: CONPUDRAFT_83027. Alternatively: Isocitrate + NAD+ <=> 2-Oxoglutarate + CO2 + NADH + H+ (R00709, EC 1.1.1.41). Catalysed by isocitrate dehydrogenase (NAD+): CONPUDRAFT_164768, CONPUDRAFT_89570.

Glyoxylate cycle (module M00012, complete in this genome)
1) Acetyl-CoA + Oxaloacetate <=> Citrate. Reaction R00351 (CONPUDRAFT_120102, CONPUDRAFT_79711), as in step 1 of module M00010.
2) Citrate => cis-Aconitate. Reaction R01325 (CONPUDRAFT_63911), as in step 2 of module M00010.
3) cis-Aconitate => Isocitrate. Reaction R01900 (CONPUDRAFT_63911), as in step 2 of module M00010.
4) Isocitrate => Glyoxylate. Isocitrate <=> Succinate + Glyoxylate (R00479, EC 4.1.3.1). Catalysed by isocitrate/methylisocitrate lyase: CONPUDRAFT_165175, CONPUDRAFT_79289.
5) Acetyl-CoA + Glyoxylate <=> (S)-Malate. (S)-Malate + CoA <=> Acetyl-CoA + H2O + Glyoxylate (R00472, EC 2.3.3.9). Catalysed by malate synthase: CONPUDRAFT_81009.
6) (S)-Malate <=> Oxaloacetate. (S)-Malate + NAD+ <=> Oxaloacetate + NADH + H+ (R00342, EC 1.1.1.37). Catalysed by malate dehydrogenase: CONPUDRAFT_136560, CONPUDRAFT_157993.

Glycine cleavage system (module M00621, complete in this genome)
1) Glycine + Lipoylprotein <=> [Protein]-S8-aminomethyldihydrolipoyllysine + CO2 (R03425, EC 1.4.4.2). Catalysed by glycine cleavage system P protein (glycine dehydrogenase): CONPUDRAFT_134351.
2) [Protein]-S8-aminomethyldihydrolipoyllysine + Tetrahydrofolate <=> Dihydrolipoylprotein + 5,10-Methylenetetrahydrofolate + Ammonia (R04125, EC 2.1.2.10). Catalysed by glycine cleavage system T protein (aminomethyltransferase): CONPUDRAFT_93569.
3) Dihydrolipoylprotein => Lipoylprotein. Dihydrolipoylprotein + NAD+ <=> Lipoylprotein + NADH + H+ (R03815, EC 1.8.1.4). Catalysed by dihydrolipoyl dehydrogenase: CONPUDRAFT_93349.
4) From the substrate of step 2: Glycine + Tetrahydrofolate => Ammonia + 5,10-Methylenetetrahydrofolate. Glycine + Tetrahydrofolate + NAD+ <=> 5,10-Methylenetetrahydrofolate + Ammonia + CO2 + NADH + H+ (R01221, EC 1.4.1.27). Catalysed by glycine cleavage system P protein (glycine dehydrogenase): CONPUDRAFT_134351; dihydrolipoyl dehydrogenase: CONPUDRAFT_93349; glycine cleavage system T protein (aminomethyltransferase): CONPUDRAFT_93569; glycine cleavage system H protein: CONPUDRAFT_45423.

Reductive pentose phosphate cycle (Calvin cycle) (module M00165, partly present)
1) CO2 + D-Ribulose 1,5-bisphosphate => 3-Phospho-D-glycerate. Reaction R00024. No gene is listed for this step.
2) 3-Phospho-D-glycerate <=> 3-Phospho-D-glyceroyl phosphate. Reaction R01512 (CONPUDRAFT_79950), as in step 7 of module M00001.
3) 3-Phospho-D-glyceroyl phosphate <=> D-Glyceraldehyde 3-phosphate. Reaction R01061 (CONPUDRAFT_76391), as in step 6 of module M00001.
4) D-Glyceraldehyde 3-phosphate <=> Glycerone phosphate. Reaction R01015 (CONPUDRAFT_65907), as in step 5 of module M00001.
5) D-Glyceraldehyde 3-phosphate + Glycerone phosphate <=> D-Fructose 1,6-bisphosphate. Reaction R01068 (CONPUDRAFT_104100, CONPUDRAFT_81573), as in step 4 of module M00001.
6) D-Fructose 1,6-bisphosphate => D-Fructose 6-phosphate. D-Fructose 1,6-bisphosphate + H2O <=> D-Fructose 6-phosphate + Orthophosphate (R00762, EC 3.1.3.11). Catalysed by fructose-1,6-bisphosphatase I: CONPUDRAFT_141870.
7) D-Fructose 6-phosphate + D-Glyceraldehyde 3-phosphate <=> D-Erythrose 4-phosphate + D-Xylulose 5-phosphate. Reaction R01067 (CONPUDRAFT_79926), as in step 8 of module M00004.
8) D-Erythrose 4-phosphate + Glycerone phosphate => Sedoheptulose 1,7-bisphosphate. Sedoheptulose 1,7-bisphosphate <=> Glycerone phosphate + D-Erythrose 4-phosphate (R01829, EC 4.1.2.13). Catalysed by fructose-bisphosphate aldolase, class I: CONPUDRAFT_104100; fructose-bisphosphate aldolase, class II: CONPUDRAFT_81573.
9) From the product of step 7: D-Erythrose 4-phosphate + D-Fructose 6-phosphate <=> Sedoheptulose 7-phosphate + D-Glyceraldehyde 3-phosphate. Reaction R08575 (CONPUDRAFT_129338, CONPUDRAFT_85253), as in step 7 of module M00004.
10) From the product of step 8: Sedoheptulose 1,7-bisphosphate => Sedoheptulose 7-phosphate. Reaction R01845. No gene is listed for this step.
11) Sedoheptulose 7-phosphate + D-Glyceraldehyde 3-phosphate <=> D-Ribose 5-phosphate + D-Xylulose 5-phosphate. Reaction R01641 (CONPUDRAFT_79926), as in step 6 of module M00004.
12) D-Ribose 5-phosphate <=> D-Ribulose 5-phosphate. Reaction R01056 (CONPUDRAFT_85167), as in step 5 of module M00004.
13) From the product of step 11: D-Xylulose 5-phosphate <=> D-Ribulose 5-phosphate. Reaction R01529 (CONPUDRAFT_115545), as in step 4 of module M00004.
14) D-Ribulose 5-phosphate => D-Ribulose 1,5-bisphosphate. Reaction R01523. No gene is listed for this step.

Citrate cycle (TCA cycle, Krebs cycle) (module M00009, partly present)
1) Acetyl-CoA + Oxaloacetate <=> Citrate. Reaction R00351 (CONPUDRAFT_120102, CONPUDRAFT_79711), as in step 1 of module M00010.
2) Citrate => Isocitrate. Reaction R01325 (CONPUDRAFT_63911), as in step 2 of module M00010. Then: Reaction R01900 (CONPUDRAFT_63911), as in step 2 of module M00010. Alternatively: Reaction R01324 (CONPUDRAFT_63911), as in step 2 of module M00010.
3) Isocitrate => 2-Oxoglutarate. Reaction R01899 (CONPUDRAFT_83027), as in step 3 of module M00010. Then: Reaction R00268 (CONPUDRAFT_83027), as in step 3 of module M00010. Alternatively: Reaction R00267 (CONPUDRAFT_83027), as in step 3 of module M00010. Alternatively: Reaction R00709 (CONPUDRAFT_164768, CONPUDRAFT_89570), as in step 3 of module M00010.
4) 2-Oxoglutarate + Enzyme N6-(lipoyl)lysine => [Dihydrolipoyllysine-residue succinyltransferase] S-succinyldihydrolipoyllysine. 2-Oxoglutarate + Thiamin diphosphate <=> 3-Carboxy-1-hydroxypropyl-ThPP + CO2 (R00621, EC 1.2.4.2). Catalysed by 2-oxoglutarate dehydrogenase E1 component: CONPUDRAFT_120732, CONPUDRAFT_124320. Then: 3-Carboxy-1-hydroxypropyl-ThPP + Enzyme N6-(lipoyl)lysine <=> [Dihydrolipoyllysine-residue succinyltransferase] S-succinyldihydrolipoyllysine + Thiamin diphosphate (R03316, EC 1.2.4.2). Catalysed by 2-oxoglutarate dehydrogenase E1 component: CONPUDRAFT_120732, CONPUDRAFT_124320. Alternatively: 2-Oxoglutarate + Enzyme N6-(lipoyl)lysine <=> [Dihydrolipoyllysine-residue succinyltransferase] S-succinyldihydrolipoyllysine + CO2 (R01700, EC 1.2.4.2). Catalysed by 2-oxoglutarate dehydrogenase E1 component: CONPUDRAFT_120732, CONPUDRAFT_124320.
5) [Dihydrolipoyllysine-residue succinyltransferase] S-succinyldihydrolipoyllysine => Succinyl-CoA + Enzyme N6-(dihydrolipoyl)lysine. Succinyl-CoA + Enzyme N6-(dihydrolipoyl)lysine <=> CoA + [Dihydrolipoyllysine-residue succinyltransferase] S-succinyldihydrolipoyllysine (R02570, EC 2.3.1.61). Catalysed by 2-oxoglutarate dehydrogenase E2 component (dihydrolipoamide succinyltransferase): CONPUDRAFT_83861.
6) Enzyme N6-(dihydrolipoyl)lysine => Enzyme N6-(lipoyl)lysine. Enzyme N6-(dihydrolipoyl)lysine + NAD+ <=> Enzyme N6-(lipoyl)lysine + NADH + H+ (R07618, EC 1.8.1.4). Catalysed by dihydrolipoyl dehydrogenase: CONPUDRAFT_93349.
7) Succinyl-CoA <=> Succinate. GTP + Succinate + CoA <=> GDP + Orthophosphate + Succinyl-CoA (R00432, EC 6.2.1.4). Catalysed by succinyl-CoA synthetase alpha subunit: CONPUDRAFT_86747; succinyl-CoA synthetase beta subunit: CONPUDRAFT_78780. Alternatively: ITP + Succinate + CoA <=> IDP + Orthophosphate + Succinyl-CoA (R00727, EC 6.2.1.4). Catalysed by succinyl-CoA synthetase alpha subunit: CONPUDRAFT_86747; succinyl-CoA synthetase beta subunit: CONPUDRAFT_78780.
8) Succinate <=> Fumarate. Quinone + Succinate <=> Hydroquinone + Fumarate (R02164, EC 1.3.5.1). Catalysed by succinate dehydrogenase (ubiquinone) flavoprotein subunit: CONPUDRAFT_79706; succinate dehydrogenase (ubiquinone) iron-sulfur subunit: CONPUDRAFT_131659; succinate dehydrogenase (ubiquinone) cytochrome b560 subunit: CONPUDRAFT_99408.
9) Fumarate <=> (S)-Malate. (S)-Malate <=> Fumarate + H2O (R01082, EC 4.2.1.2). Catalysed by fumarate hydratase, class II: CONPUDRAFT_78898.
10) (S)-Malate <=> Oxaloacetate. Reaction R00342 (CONPUDRAFT_136560, CONPUDRAFT_157993), as in step 6 of module M00012.

Photorespiration (module M00532, partly present)
1) D-Ribulose 1,5-bisphosphate => 2-Phosphoglycolate + 3-Phospho-D-glycerate. Reaction R03140. No gene is listed for this step.
2) 2-Phosphoglycolate => Glycolate. Reaction R01334. No gene is listed for this step.
3) Glycolate + Oxygen => Glyoxylate + Hydrogen peroxide. Reaction R00475. No gene is listed for this step.
4) Hydrogen peroxide => Oxygen. 2 Hydrogen peroxide <=> Oxygen + 2 H2O (R00009, EC 1.11.1.6). Catalysed by catalase: CONPUDRAFT_133881, CONPUDRAFT_83279, CONPUDRAFT_85220.
5) From the product of step 3: Glyoxylate + L-Glutamate => 2-Oxoglutarate + Glycine. Glycine + 2-Oxoglutarate <=> Glyoxylate + L-Glutamate (R00372, EC 2.6.1.44). Catalysed by alanine-glyoxylate transaminase / serine-glyoxylate transaminase / serine-pyruvate transaminase: CONPUDRAFT_83486.
- Alternative to step 5: Glyoxylate => Glycine. L-Alanine + Glyoxylate <=> Pyruvate + Glycine (R00369, EC 2.6.1.44). Catalysed by alanine-glyoxylate transaminase / serine-glyoxylate transaminase / serine-pyruvate transaminase: CONPUDRAFT_83486.
6) Glycine => L-Serine. 5,10-Methylenetetrahydrofolate + Glycine + H2O <=> Tetrahydrofolate + L-Serine (R00945, EC 2.1.2.1). Catalysed by glycine hydroxymethyltransferase: CONPUDRAFT_84283.
7) L-Serine + Glyoxylate <=> Hydroxypyruvate + Glycine (R00588, EC 2.6.1.45). Catalysed by alanine-glyoxylate transaminase / serine-glyoxylate transaminase / serine-pyruvate transaminase: CONPUDRAFT_83486.
8) Hydroxypyruvate => D-Glycerate. Reaction R01388 or R01392. No gene is listed for this step.
9) D-Glycerate => 3-Phospho-D-glycerate. ATP + D-Glycerate <=> ADP + 3-Phospho-D-glycerate (R01514, EC 2.7.1.31). Catalysed by D-glycerate 3-kinase: CONPUDRAFT_125158.
10) From the product of step 7: Glycine => Ammonia. Reaction R01221 (CONPUDRAFT_134351, CONPUDRAFT_93349, CONPUDRAFT_93569, CONPUDRAFT_45423), as in step 4 of module M00621.

Malonate semialdehyde pathway, propanoyl-CoA => acetyl-CoA (module M00013, partly present)
1) Propanoyl-CoA => Propenoyl-CoA. Propanoyl-CoA + Oxygen <=> Propenoyl-CoA + Hydrogen peroxide (R12356, EC 1.3.3.6). Catalysed by acyl-CoA oxidase: CONPUDRAFT_111710, CONPUDRAFT_130286, CONPUDRAFT_137955.
2) Propenoyl-CoA => 3-Hydroxypropionyl-CoA. 3-Hydroxypropionyl-CoA <=> Propenoyl-CoA + H2O (R03045, EC 4.2.1.17, 4.2.1.-). Catalysed by enoyl-CoA hydratase: CONPUDRAFT_135940; multifunctional beta-oxidation protein: CONPUDRAFT_99772.
3) 3-Hydroxypropionyl-CoA => 3-Hydroxypropanoate. 3-Hydroxypropanoate + CoA <=> 3-Hydroxypropionyl-CoA + H2O (R03158, EC 3.1.2.4). Catalysed by 3-hydroxyisobutyryl-CoA hydrolase: CONPUDRAFT_162180.
4) 3-Hydroxypropanoate => 3-Oxopropanoate. Reaction R01608. No gene is listed for this step.
5) 3-Oxopropanoate => Acetyl-CoA. 3-Oxopropanoate + CoA + NAD+ <=> Acetyl-CoA + CO2 + NADH + H+ (R00705, EC 1.2.1.18, 1.2.1.27). Catalysed by malonate-semialdehyde dehydrogenase (acetylating) / methylmalonate-semialdehyde dehydrogenase: CONPUDRAFT_148901. Alternatively: 3-Oxopropanoate + CoA + NADP+ <=> Acetyl-CoA + CO2 + NADPH + H+ (R00706, EC 1.2.1.18). Catalysed by malonate-semialdehyde dehydrogenase (acetylating) / methylmalonate-semialdehyde dehydrogenase: CONPUDRAFT_148901.

C4-dicarboxylic acid cycle, NAD - malic enzyme type (module M00171, partly present)
1) Phosphoenolpyruvate => Oxaloacetate. Reaction R00345. No gene is listed for this step.
2) Oxaloacetate <=> L-Aspartate. L-Aspartate + 2-Oxoglutarate <=> Oxaloacetate + L-Glutamate (R00355, EC 2.6.1.1). Catalysed by aspartate aminotransferase, cytoplasmic: CONPUDRAFT_117448; aspartate aminotransferase, mitochondrial: CONPUDRAFT_78940.
3) L-Aspartate <=> Oxaloacetate. Reaction R00355 (CONPUDRAFT_117448, CONPUDRAFT_78940), as in step 2 of module M00171.
4) Oxaloacetate <=> (S)-Malate. Reaction R00342 (CONPUDRAFT_136560, CONPUDRAFT_157993), as in step 6 of module M00012.
5) (S)-Malate <=> Pyruvate. (S)-Malate + NAD+ <=> Pyruvate + CO2 + NADH + H+ (R00214, EC 1.1.1.38). Catalysed by malate dehydrogenase (oxaloacetate-decarboxylating): CONPUDRAFT_87139.
6) Pyruvate <=> L-Alanine. L-Alanine + 2-Oxoglutarate <=> Pyruvate + L-Glutamate (R00258, EC 2.6.1.2). Catalysed by alanine transaminase: CONPUDRAFT_83126.
7) L-Alanine <=> Pyruvate. Reaction R00258 (CONPUDRAFT_83126), as in step 6 of module M00171.
8) Pyruvate => Phosphoenolpyruvate. Reaction R00206. No gene is listed for this step.

Serine biosynthesis, glycerate-3P => serine (module M00020, partly present)
1) 3-Phospho-D-glycerate => 3-Phosphonooxypyruvate. 3-Phospho-D-glycerate + NAD+ <=> 3-Phosphonooxypyruvate + NADH + H+ (R01513, EC 1.1.1.95). Catalysed by D-3-phosphoglycerate dehydrogenase / 2-oxoglutarate reductase: CONPUDRAFT_79016.
2) 3-Phosphonooxypyruvate => O-Phospho-L-serine. O-Phospho-L-serine + 2-Oxoglutarate <=> 3-Phosphonooxypyruvate + L-Glutamate (R04173, EC 2.6.1.52). Catalysed by phosphoserine aminotransferase: CONPUDRAFT_117500.
3) O-Phospho-L-serine => L-Serine. Reaction R00582. No gene is listed for this step.

Further reactions
- Crotonoyl-CoA <=> (S)-3-Hydroxybutanoyl-CoA. (S)-3-Hydroxybutanoyl-CoA <=> Crotonoyl-CoA + H2O (R03026, EC 4.2.1.17). Catalysed by enoyl-CoA hydratase: CONPUDRAFT_135940.
- Acetoacetyl-CoA <=> Acetyl-CoA. 2 Acetyl-CoA <=> CoA + Acetoacetyl-CoA (R00238, EC 2.3.1.9). Catalysed by acetyl-CoA C-acetyltransferase: CONPUDRAFT_89801.
- Pyruvate => Oxaloacetate. ATP + Pyruvate + HCO3- <=> ADP + Orthophosphate + Oxaloacetate (R00344, EC 6.4.1.1). Catalysed by pyruvate carboxylase: CONPUDRAFT_91456.
- Acetate => Acetyl-CoA. ATP + Acetate + CoA <=> AMP + Diphosphate + Acetyl-CoA (R00235, EC 6.2.1.1). Catalysed by acetyl-CoA synthetase: CONPUDRAFT_57994.
- Glycerone => Glycerone phosphate. ATP + Glycerone <=> ADP + Glycerone phosphate (R01011, EC 2.7.1.29). Catalysed by triose/dihydroxyacetone kinase / FAD-AMP lyase (cyclizing): CONPUDRAFT_138892, CONPUDRAFT_83570.
- Oxaloacetate => Phosphoenolpyruvate. ATP + Oxaloacetate <=> ADP + Phosphoenolpyruvate + CO2 (R00341, EC 4.1.1.49). Catalysed by phosphoenolpyruvate carboxykinase (ATP): CONPUDRAFT_81043.
- (S)-Malate <=> Pyruvate + CO2. (S)-Malate + NADP+ <=> Pyruvate + CO2 + NADPH + H+ (R00216, EC 1.1.1.40). Catalysed by malate dehydrogenase (oxaloacetate-decarboxylating)(NADP+): CONPUDRAFT_128106, CONPUDRAFT_143917.
- O-Acetyl-L-serine + Hydrogen sulfide => L-Cysteine. O-Acetyl-L-serine + Hydrogen sulfide <=> L-Cysteine + Acetate (R00897, EC 2.5.1.47). Catalysed by cysteine synthase: CONPUDRAFT_101184, CONPUDRAFT_52775; O-acetylhomoserine/O-acetylserine sulfhydrylase: CONPUDRAFT_97588.
- D-Ribose 5-phosphate <=> 5-Phospho-alpha-D-ribose 1-diphosphate. ATP + D-Ribose 5-phosphate <=> AMP + 5-Phospho-alpha-D-ribose 1-diphosphate (R01049, EC 2.7.6.1). Catalysed by ribose-phosphate pyrophosphokinase: CONPUDRAFT_135288, CONPUDRAFT_78983.
- 2-Methylcitrate => (Z)-But-2-ene-1,2,3-tricarboxylate. 2-Methylcitrate <=> (Z)-But-2-ene-1,2,3-tricarboxylate + H2O (R04424, EC 4.2.1.79). Catalysed by 2-methylcitrate dehydratase: CONPUDRAFT_81230.
- Pyruvate => Acetyl-CoA. Pyruvate + CoA + NAD+ <=> Acetyl-CoA + CO2 + NADH + H+ (R00209, EC 1.2.1.104). Catalysed by pyruvate dehydrogenase E1 component subunit alpha: CONPUDRAFT_116812; dihydrolipoyl dehydrogenase: CONPUDRAFT_93349; pyruvate dehydrogenase E2 component (dihydrolipoyllysine-residue acetyltransferase): CONPUDRAFT_161318.
- Butanoyl-CoA => Crotonoyl-CoA. Butanoyl-CoA + FAD <=> FADH2 + Crotonoyl-CoA (R01175, EC 1.3.3.6). Catalysed by acyl-CoA oxidase: CONPUDRAFT_111710, CONPUDRAFT_130286, CONPUDRAFT_137955.
- (S)-3-Hydroxybutanoyl-CoA <=> Acetoacetyl-CoA. (S)-3-Hydroxybutanoyl-CoA + NADP+ <=> Acetoacetyl-CoA + NADPH + H+ (R01976, EC 1.1.1.157). Catalysed by 3-hydroxybutyryl-CoA dehydrogenase: CONPUDRAFT_73597.
- 2-Oxoglutarate => Succinyl-CoA. 2-Oxoglutarate + CoA + NAD+ <=> Succinyl-CoA + CO2 + NADH + H+ (R08549, EC 1.2.1.105). Catalysed by 2-oxoglutarate dehydrogenase E1 component: CONPUDRAFT_120732, CONPUDRAFT_124320; dihydrolipoyl dehydrogenase: CONPUDRAFT_93349; 2-oxoglutarate dehydrogenase E2 component (dihydrolipoamide succinyltransferase): CONPUDRAFT_83861.
- alpha-D-Glucose 6-phosphate <=> beta-D-Fructose 6-phosphate (R02740, EC 5.3.1.9). Catalysed by glucose-6-phosphate isomerase: CONPUDRAFT_84514.
- L-Serine => Ammonia + Pyruvate. L-Serine <=> Pyruvate + Ammonia (R00220, EC 4.3.1.17, 4.3.1.19). Catalysed by threonine dehydratase: CONPUDRAFT_121862; L-serine/L-threonine ammonia-lyase: CONPUDRAFT_117998.
- Formate => CO2. Formate + NAD+ <=> H+ + CO2 + NADH (R00519, EC 1.17.1.9). Catalysed by formate dehydrogenase: CONPUDRAFT_81030, CONPUDRAFT_81462.
- D-Gluconic acid => 6-Phospho-D-gluconate. ATP + D-Gluconic acid <=> ADP + 6-Phospho-D-gluconate (R01737, EC 2.7.1.12). Catalysed by gluconokinase: CONPUDRAFT_151886.
- Formaldehyde => Formate. S-Formylglutathione + H2O <=> Formate + Glutathione (R00527, EC 3.1.2.12). Catalysed by S-formylglutathione hydrolase: CONPUDRAFT_115704.
- Formaldehyde => Formate. S-(Hydroxymethyl)glutathione + NAD+ <=> S-Formylglutathione + NADH + H+ (R06983, EC 1.1.1.284). Catalysed by S-(hydroxymethyl)glutathione dehydrogenase / alcohol dehydrogenase: CONPUDRAFT_123551.
- Methanol => Formaldehyde. Methanol + Oxygen <=> Formaldehyde + Hydrogen peroxide (R00608, EC 1.1.3.13). Catalysed by alcohol oxidase: CONPUDRAFT_110608, CONPUDRAFT_127178, CONPUDRAFT_130356, CONPUDRAFT_52372, CONPUDRAFT_67656.
- Formamide => Formate + Ammonia. Formamide + H2O <=> Formate + Ammonia (R00524, EC 3.5.1.49). Catalysed by formamidase: CONPUDRAFT_119211.
- D-Glucono-1,5-lactone => D-Gluconic acid. D-Glucono-1,5-lactone + H2O <=> D-Gluconic acid (R01519, EC 3.1.1.17). Catalysed by gluconolactonase: CONPUDRAFT_159165, CONPUDRAFT_159166.

Modules complete in this genome
- Citrate cycle, first carbon oxidation, oxaloacetate => 2-oxoglutarate (M00010)
- Glyoxylate cycle (M00012)
- Glycolysis, core module involving three-carbon compounds (M00002)
- Pentose phosphate pathway (Pentose phosphate cycle) (M00004)
- PRPP biosynthesis, ribose-5P => PRPP (M00005)
- Pentose phosphate pathway, oxidative phase, glucose-6P => ribulose-5P (M00006)
- Glycolysis (Embden-Meyerhof pathway), glucose => pyruvate (M00001)
- Pentose phosphate pathway, non-oxidative phase, fructose-6P => ribose-5P (M00007)
- Glycine cleavage system (M00621)
